Phosphatidylethanolamine Biosynthesis PE(22:6(4Z,7Z,10Z,12E,16Z,19Z)-OH(14)/16:0) (SMP0127587, PW129206)

Organism: Homo sapiens
Category: Metabolite Pathway / Metabolic

Description
Phosphatidylethanolamines (PE) are a class of phospholipids that incorporate a phosphoric acid headgroup into a diacylglycerol backbone. They are the second most abundant phospholipid in eukaryotic cell membranes, and contrary to phosphatidylcholine, it is concentrated with phosphatidylserine in the cell membrane's inner leaflet. In Homo sapiens, there exist two phosphatidylethanolamine biosynthesis pathways. In the visualization, all enzymes that are dark green in colour are membrane-localized. The first pathway synthesizes phosphatidylethanolamine from ethanolamine via the Kennedy pathway. First, the cytosol-localized enzyme choline/ethanolamine kinase catalyzes the conversion of choline into phosphocholine. Second, choline-phosphate cytidylyltransferase, localized to the endoplasmic reticulum membrane, catalyzes the conversion of phosphocholine to CDP-choline. Last, choline/ethanolaminephosphotransferase catalyzes phosphatidylcholine biosynthesis from CDP-choline. It requires either magnesium or manganese ions as cofactors. Phosphatidylethanolamine is also synthesized from phosphatidylserine at the mitochondrial inner membrane by phosphatidylserine decarboxylase. Phosphatidylserine, itself, is synthesized using a base-exchange reaction with phosphatidylcholine. This reaction is catalyzed by phosphatidylserine synthase which is located in the endoplasmic reticulum membrane.

Proteins
Choline/ethanolamine kinase (CHKB, Q9Y259); Ethanolamine-phosphate cytidylyltransferase (PCYT2, Q99447); PhosphatidylSerine SYnthase; Choline/EthanolaminePhosphoTransferase

Genes in the diagram
CHKA, PTDSS1, PISD, CEPT1

Metabolites
Adenosine diphosphate; Adenosine triphosphate; Carbon dioxide; CDP-ethanolamine; Choline; Cytidine monophosphate; Cytidine triphosphate; Ethanolamine; Hydrogen Ion; L-Serine; O-Phosphoethanolamine; Phosphatidylcholine; Pyrophosphate

Reactions among these elements
1. Ethanolamine + Adenosine triphosphate => O-Phosphoethanolamine + Adenosine diphosphate + Hydrogen Ion; enzyme: Choline/ethanolamine kinase (CHKA)
2. Cytidine triphosphate + O-Phosphoethanolamine => Pyrophosphate + CDP-ethanolamine; enzyme: Ethanolamine-phosphate cytidylyltransferase (PCYT2)

References
PMID 22791820, PMID 10893425, PMID 19915674, PMID 1618328, PMID 16554811, PMID 15489334, PMID 9083101, PMID 14702039